Pathway: Oxidative phosphorylation - Microcystis sp. BLCC-F210
KEGG pathway mibl00190
Organism: Microcystis sp. BLCC-F210 (Prokaryotes > Bacteria > Cyanobacteriota > Microcystis)
Derived from the reference map by orthology, which does not show that the pathway is active here.
Only part of this genome's gene assignments is listed here.
Class: Metabolism > Energy metabolism

Reactions:
Ubiquinone + NADH + H+ => Ubiquinol + NAD+. Ubiquinone + NADH + H+ + 4 H+ <=> Ubiquinol + NAD+ + 4 H+ (R11945, EC 7.1.1.2). Catalysed by NAD(P)H-quinone oxidoreductase subunit 1: nuoH (ACE3JL_11105); NAD(P)H-quinone oxidoreductase subunit 3: ndhC (ACE3JL_00645); NAD(P)H-quinone oxidoreductase subunit 4L: nuoK (ACE3JL_11120), nuoK (ACE3JL_11145), nuoK (ACE3JL_20980); NAD(P)H-quinone oxidoreductase subunit 5: ACE3JL_00640; NAD(P)H-quinone oxidoreductase subunit K: ndhK (ACE3JL_00650); NAD(P)H-quinone oxidoreductase subunit L: ndhL (ACE3JL_11695).

Other genes on the map:
cydB (ACE3JL_03405): cytochrome bd ubiquinol oxidase subunit II [K00426; EC 7.1.1.7]
ppk1 (ACE3JL_06130): polyphosphate kinase [K00937; EC 2.7.4.1]
ACE3JL_09600: inorganic diphosphatase [K01507; EC 3.6.1.1]
atpB (ACE3JL_04020): F-type H+-transporting ATPase subunit a [K02108]
atpE (ACE3JL_04025): F-type H+-transporting ATPase subunit c [K02110]
atpA (ACE3JL_04045): F-type H+/Na+-transporting ATPase subunit alpha [K02111; EC 7.1.2.2, 7.2.2.1]
atpD (ACE3JL_23180): F-type H+/Na+-transporting ATPase subunit beta [K02112; EC 7.1.2.2, 7.2.2.1]
atpH (ACE3JL_04040): F-type H+-transporting ATPase subunit delta [K02113]
atpC (ACE3JL_23175): F-type H+-transporting ATPase subunit epsilon [K02114]
ctaD (ACE3JL_10410): cytochrome c oxidase subunit I [K02274; EC 7.1.1.9]

Modules complete in this genome:
NAD(P)H:quinone oxidoreductase, chloroplasts and cyanobacteria (M00145)
Cytochrome c oxidase, prokaryotes (M00155)
F-type ATPase, prokaryotes and chloroplasts (M00157)
